# Cardiolipin Biosynthesis CL(14:0/18:4(6Z,9Z,12Z,15Z)/20:5(5Z,8Z,11Z,14Z,17Z)/18:2(9Z,12Z)) (SMP0630863)

Organism: Rattus norvegicus
Category: Metabolite Pathway / Metabolic

## Description
Cardiolipin (CL) is an important component of the inner mitochondrial membrane where it constitutes about 20% of the total lipid composition. It is essential for the optimal function of numerous enzymes that are involved in mitochondrial energy metabolism (Wikipedia). Cardiolipin biosynthesis occurs mainly in the mitochondria, but there also exists an alternative synthesis route for CDP-diacylglycerol that takes place in the endoplasmic reticulum. This second route may supplement this pathway. All membrane-localized enzymes are coloured dark green in the image. First, dihydroxyacetone phosphate (or glycerone phosphate) from glycolysis is used by the cytosolic enzyme glycerol-3-phosphate dehydrogenase [NAD(+)] to synthesize sn-glycerol 3-phosphate. Second, the mitochondrial outer membrane enzyme glycerol-3-phosphate acyltransferase esterifies an acyl-group to the sn-1 position of sn-glycerol 3-phosphate to form 1-acyl-sn-glycerol 3-phosphate (lysophosphatidic acid or LPA). Third, the enzyme 1-acyl-sn-glycerol-3-phosphate acyltransferase converts LPA into phosphatidic acid (PA or 1,2-diacyl-sn-glycerol 3-phosphate) by esterifying an acyl-group to the sn-2 position of the glycerol backbone. PA is then transferred to the inner mitochondrial membrane to continue cardiolipin synthesis. Fourth, magnesium-dependent phosphatidate cytidylyltransferase catalyzes the conversion of PA into CDP-diacylglycerol. Fifth, CDP-diacylglycerol--glycerol-3-phosphate 3-phosphatidyltransferase synthesizes phosphatidylglycerophosphate (PGP). Sixth, phosphatidylglycerophosphatase and protein-tyrosine phosphatase dephosphorylates PGP to form phosphatidylglycerol (PG). Last, cardiolipin synthase catalyzes the synthesis of cardiolipin by transferring a phosphatidyl group from a second CDP-diacylglycerol to PG. It requires a divalent metal cation cofactor.

## References
PMID 15057822, PMID 22673903, PMID 15489334, PMID 15632090